# Sulfur cycle - Nicrophorus vespilloides (burying beetle)
KEGG pathway nvl01320
Organism: Nicrophorus vespilloides (burying beetle) (Eukaryotes > Animals > Insects > Coleoptera)
Genes are placed on KEGG's reference pathway by orthology. The organism may not use every step.
Class: Pathway map

[Reactions]
Sulfate => Adenylyl sulfate. ATP + Sulfate <=> Diphosphate + Adenylyl sulfate (R00529, EC 2.7.7.4). Catalysed by 3'-phosphoadenosine 5'-phosphosulfate synthase: 108565339, 108569427.
Adenylyl sulfate => 3'-Phosphoadenylyl sulfate. ATP + Adenylyl sulfate <=> ADP + 3'-Phosphoadenylyl sulfate (R00509, EC 2.7.1.25). Catalysed by 3'-phosphoadenosine 5'-phosphosulfate synthase: 108565339, 108569427.
